Glycine serine and threonine metabolism in an organism or community that the file does not name
Subsystem of iRno_heart (BonnieDougherty/Cardiotoxicity), a genome-scale metabolic model of an organism or community that the file does not name. It holds 33 reactions and 37 genes.

reaction | equation | compartment | EC | gene rule | PMID
RCR10020 | threonine → acetaldehyde + glycine | cytosol | - | 688286 | -
RCR10156 | arginine + glycine ⇌ guanidinoacetate + ornithine | cytosol | 2.1.4.1 | 81660 | 15465786, 9148748
RCR10520 | glycine + SAM → SAH + sarcosine | cytosol | 2.1.1.20 | 25134 | 9597750
RCR11312 | formaldehyde + H+ + NADPH + sarcosine ⇌ dimethylglycine + H2O + NADP+ | cytosol | 1.5.8.4 | 245961 or 307852 | -
RCR11302 | serine + THF ⇌ 5,10-methylene-THF + glycine + H2O | cytosol | 2.1.2.1 | 287379 | 10762066, 6821365, 8505317
RCR10104 | threonine → 2-oxobutyrate + NH3 | cytosol | 4.3.1.19 | 25044 or 360816 | -
RCR10157 | 2-oxobutyrate + CoA + NAD+ → CO2 + H+ + NADH + propanoyl-CoA | cytosol | 1.2.7.2 | - | -
RCR10245 | alanine + glyoxalate → glycine + pyruvate | mitochondrion | 2.6.1.44 | 24792 or 83784 | -
RCR10246 | glycine + lipoylprotein → CO2 + S-aminomethyldihydrolipoylprotein | mitochondrion | 1.4.4.2 | 309312 and 298942 and 306586 and 171133 | -
RCR11319 | S-aminomethyldihydrolipoylprotein + THF → 5,10-methylene-THF + dihydrolipoylprotein + NH3 | mitochondrion | 1.8.1.4, 2.1.2.10 | 309312 and 298942 and 306586 and 171133 | -
RCR11320 | H+ + lipoylprotein + NADH ⇌ dihydrolipoylprotein + NAD+ | mitochondrion | 1.8.1.4, 2.1.2.10 | 298942 | 15355973
RCR11307 | 2-amino-3-oxoadipate + CoA ⇌ glycine + succinyl-CoA | mitochondrion | 2.3.1.37 | 65155 or 25748 or 361433 | 7592562
RCR11313 | glycine + succinyl-CoA → 5-aminolevulinate + CO2 + CoA | mitochondrion | 2.3.1.37 | 65155 or 25748 or 361433 | 7592562
RCR10521 | choline + NAD+ → betaine_aldehyde + H+ + NADH | cytosol | 1.1.99.1 | 290551 | -
RCR10522 | betaine_aldehyde + H2O + NAD+ → betaine + 2 H+ + NADH | cytosol | 1.2.1.8 | 291450 | 10505788, 7646513
RCR14318 | betaine + homocysteine → dimethylglycine + methionine | cytosol | 2.1.1.5 | 81508 or 365972 | -
RCR11311 | betaine_aldehyde + H2O + NADP+ → betaine + 2 H+ + NADPH | cytosol | 1.2.1.8 | 291450 | 10505788, 7646513
RCR11296 | ATP + glycerate → 3-phospho-D-glycerate + ADP | cytosol | 2.7.1.31 | 684314 | 16753811, 216417, 2537226, 6252205
RCR11299 | 3-phospho-D-glycerate + NAD+ ⇌ 3-phosphonooxypyruvate + H+ + NADH | cytosol | 1.1.1.95 | 58835 or 361094 | 14645240, 10713460
RCR11300 | 3-phosphonooxypyruvate + glutamate ⇌ 3-phosphoserine + AKG | cytosol | 2.6.1.52 | 293820 | 12633500, 6089514
RCR11301 | 3-phosphoserine + H2O → Pi + serine | cytosol | 3.1.3.3 | 288666 or 304429 | 4307821
RCR10010 | serine → dehydroalanine + H2O | cytosol | 4.3.1.17, 4.3.1.19 | 25044 or 303306 or 360816 | 4433562
RCR10094 | dehydroalanine + H2O → NH3 + pyruvate | cytosol | 4.3.1.17, 4.3.1.19 | 25044 or 303306 or 360816 | 15618015, 4156834
RCR11308 | pyruvate + serine → alanine + hydroxypyruvate | cytosol | 2.6.1.51 | 24792 | 10347152, 6469715
RCR10093 | serine → NH3 + pyruvate | cytosol | 4.3.1.17, 4.3.1.19 | 25044 or 303306 or 360816 | 4433562
RCR11297 | ATP + glycerate → 3-phospho-D-glycerate + ADP | mitochondrion | 2.7.1.31 | 684314 | 16753811, 216417, 2537226, 6252205
RCR11303 | H2O + O2 + sarcosine → formaldehyde + glycine + H2O2 | compartment p | 1.5.3.1, 1.5.99.1 | 114123 or 303272 | 10642506
RCR14319 | glycine + H2O + O2 → glyoxalate + H2O2 + NH3 | compartment p | 1.4.3.3 | 114027 | -
RCR11309 | pyruvate + serine → alanine + hydroxypyruvate | compartment p | 2.6.1.51 | 24792 | -
RCR11310 | ATP + creatine ⇌ ADP + creatine-phosphate + 2 H+ | cytosol | 2.7.3.2 | 24264 or 24265 or 29593 or 688698 | -
RCR11317 | glyoxalate + H+ + NADPH ⇌ glycolate + NADP+ | cytosol | 1.1.1.79, 1.1.1.81 | 680021 | 1252411, 15240345, 2689175
RCR14321 | H+ + lipoamide + NADH ⇌ dihydrolipoamide + NAD+ | mitochondrion | 1.8.1.4, 2.1.2.10 | 298942 | 2643922, 15355973
RCR90016 | NAD+ + threonine → aminoacetone + CO2 + NADH | cytosol | 1.1.1.103 | 290315 | 11731084